L-lactaldehyde degradation (anaerobic) in an organism or community that the file does not name
Subsystem of L_lactis_NZ9000 (DriesClose/Validation-PaRMMoSaHN), a genome-scale metabolic model of an organism or community that the file does not name. It holds 4 reactions and 1 gene.

- NAD + 1,2-Ethanediol <-> H+ + NADH + Glycolaldehyde in the cytosol. 1,2-Ethanediol:NAD+ oxidoreductase (EC 1.1.1.77), encoded by KDHFCO_12640.
- NAD + 1,2-Propanediol <-> H+ + NADH + L-Lactaldehyde in the cytosol. Propane-1,2-diol:NAD+ oxidoreductase (EC 1.1.1.77), encoded by KDHFCO_12640.
- NAD + (2S)-propane-1,2-diol <-> H+ + NADH + L-Lactaldehyde in the cytosol. (S)-Propane-1,2-diol:NAD+ oxidoreductase (EC 1.1.1.77), encoded by KDHFCO_12640.
- NAD + (R)-1,2-Propanediol <-> H+ + NADH + D-Lactaldehyde in the cytosol. (R)-Propane-1,2-diol:NAD+ oxidoreductase (EC 1.1.1.77), encoded by KDHFCO_12640.